AGORA2 Prevotella nigrescens ATCC 33563: Lipopolysaccharide biosynthesis
Organism: Prevotella nigrescens ATCC 33563
30 reactions and 12 genes.
Reactions are grouped by the subsystem they have in other AGORA2 strains.

1. 3-deoxy-D-manno-octulosonic-acid 8-phosphate synthease, reversible (KDOPSr), EC 2.5.1.55
   D-Arabinose 5-phosphate + H2O + Phosphoenolpyruvate <-> 3-Deoxy-D-manno-octulosonate 8-phosphate + phosphate  (cytoplasm)
   Genes: g.28899.CDS.592

2. 3-deoxy-manno-octulosonate-8-phosphatase (KDOPP), EC 3.1.3.45
   H2O + 3-Deoxy-D-manno-octulosonate 8-phosphate -> 3-Deoxy-D-manno-2-octulosonate + phosphate  (cytoplasm)
   Genes: g.28899.CDS.2093

3. 3-deoxy-manno-octulosonate cytidylyltransferase (KDOCT2), EC 2.7.7.38
   CTP + 3-Deoxy-D-manno-2-octulosonate -> CMP-3-deoxy-D-manno-octulosonate + Diphosphate  (cytoplasm)
   Genes: g.28899.CDS.2254 or g.28899.CDS.102

4. 3-deoxy-D-manno-octulosonic acid transferase (CDOSKT), EC 2.4.99.13
   CMP-3-deoxy-D-manno-octulosonate + KDO-lipid IV(A) <-> CMP + H+ + KDO(2)-lipid IV(A)  (cytoplasm)
   Genes: g.28899.CDS.1644

5. Endotoxin Synthesis (lauroyl transferase) (EDTXS1), EC 2.3.1.-
   Dodecanoyl-ACP (n-C12:0ACP) + KDO(2)-lipid IV(A) -> acyl carrier protein + KDO(2)-lipid IV(A) with laurate  (cytoplasm)
   Genes: g.28899.CDS.1602

6. Endotoxin Synthesis (myristoyl transferase) (EDTXS2), EC 2.3.1.-
   KDO(2)-lipid IV(A) with laurate + Myristoyl-ACP (n-C14:0ACP) -> acyl carrier protein + KDO(2)-lipid (A)  (cytoplasm)

7. heptosyltransferase I (LPS core synthesis) (HEPT1), EC 2.4.1.-
   ADP-L-glycero-D-manno-heptose + KDO(2)-lipid (A) -> ADP + H+ + heptosyl-kdo2-lipidA  (cytoplasm)

8. heptosyltransferase II (LPS core synthesis) (HEPT2), EC 2.4.1.-
   ADP-L-glycero-D-manno-heptose + heptosyl-kdo2-lipidA -> ADP + H+ + heptosyl-heptosyl-kdo2-lipidA  (cytoplasm)

9. LPS heptose kinase I (LPS core synthesis) (HEPK1), EC 2.7.1.166
   ATP + heptosyl-heptosyl-kdo2-lipidA -> ADP + H+ + phospho-heptosyl-heptosyl-kdo2-lipidA  (cytoplasm)

10. heptosyltransferase III (LPS core synthesis) (HEPT3), EC 2.4.1.-
   ADP-L-glycero-D-manno-heptose + phospho-heptosyl-heptosyl-kdo2-lipidA -> ADP + H+ + heptosyl-phospho-heptosyl-heptosyl-kdo2-lipidA  (cytoplasm)

11. LPS heptose kinase II (LPS core synthesis) (HEPK2), EC 2.7.1.167
   ATP + heptosyl-phospho-heptosyl-heptosyl-kdo2-lipidA -> ADP + H+ + phospho-heptosyl-phospho-heptosyl-heptosyl-kdo2-lipidA  (cytoplasm)

12. 3-deoxy-D-manno-octulosonic acid transferase III (LPS core biosynthesis) (MOAT3C), EC 2.4.99.12
   CMP-3-deoxy-D-manno-octulosonate + phospho-heptosyl-phospho-heptosyl-heptosyl-kdo2-lipidA -> CMP + H+ + kdo-phospho-heptosyl-phospho-heptosyl-heptosyl-kdo2-lipidA  (cytoplasm)

13. rhamnosyltransferase I (LPS core biosynthesis) (RHAT1), EC 2.4.1.-
   dTDP-L-rhamnose + kdo-phospho-heptosyl-phospho-heptosyl-heptosyl-kdo2-lipidA -> dTDP + H+ + inner core oligosaccharide lipid A (E coli)  (cytoplasm)

14. glucosyltransferase I (LPS core synthesis) (GLCTR1), EC 2.4.1.-
   inner core oligosaccharide lipid A (E coli) + UDPglucose -> glucosyl-inner core oligosaccharide lipid A + H+ + UDP  (cytoplasm)

15. galactosyltransferase I (LPS core synthesis) (GALT1), EC 2.4.1.-
   glucosyl-inner core oligosaccharide lipid A + UDPglucose -> galactosyl-glucosyl-inner core oligosaccharide lipid A + H+ + UDP  (cytoplasm)

16. glucosyltransferase II (LPS core synthesis) (GLCTR2), EC 2.4.1.-
   galactosyl-glucosyl-inner core oligosaccharide lipid A + UDPglucose -> glucosyl-galactosyl-glucosyl-inner core oligosaccharide lipid A + H+ + UDP  (cytoplasm)

17. glucosyltransferase III (LPS core synthesis) (GLCTR3), EC 2.4.1.-
   glucosyl-galactosyl-glucosyl-inner core oligosaccharide lipid A + UDPglucose -> glucosyl-glucosyl-galactosyl-glucosyl-inner core oligosaccharide lipid A + H+ + UDP  (cytoplasm)

18. heptosyltransferase IV (LPS core synthesis) (HEPT4), EC 2.4.1.56
   ADP-L-glycero-D-manno-heptose + glucosyl-glucosyl-galactosyl-glucosyl-inner core oligosaccharide lipid A -> ADP + core oligosaccharide lipid A + H+  (cytoplasm)

19. 3-deoxy-D-manno-octulosonic acid transferase (MOAT), EC 2.4.99.12
   CMP-3-deoxy-D-manno-octulosonate + 2,3,23-Tetrakis(beta-hydroxymyristoyl)-D-glucosaminyl-1,6-beta-D-glucosamine 1,4-bisphosphate -> CMP + H+ + KDO-lipid IV(A)  (cytoplasm)
   Genes: g.28899.CDS.1644

20. sedoheptulose 7-phosphate isomerase (reversible) (S7PIr), EC 5.3.1.-
   Sedoheptulose 7-phosphate <-> D-Glycero-D-manno-heptose 7-phosphate  (cytoplasm)

21. D-glycero-D-manno-heptose 7-phosphate kinase (GMHEPK), EC 2.7.1.167, 2.7.7.70
   ATP + D-Glycero-D-manno-heptose 7-phosphate -> ADP + D-Glycero-D-manno-heptose 1,7-bisphosphate + H+  (cytoplasm)

22. D-glycero-D-manno-heptose 1,7-bisphosphate phosphatase (GMHEPPA), EC 3.1.3.82, 3.1.3.83
   D-Glycero-D-manno-heptose 1,7-bisphosphate + H2O -> D-Glycero-D-manno-heptose 1-phosphate + phosphate  (cytoplasm)
   Genes: g.28899.CDS.750

23. D-glycero-D-manno-hepose 1-phosphate adenyltransferase (GMHEPAT), EC 2.7.1.167, 2.7.7.70
   ATP + D-Glycero-D-manno-heptose 1-phosphate + H+ -> ADP-D-glycero-D-manno-heptose + Diphosphate  (cytoplasm)

24. ADP-D-glycero-D-manno-heptose epimerase (AGMHE), EC 5.1.3.20
   ADP-D-glycero-D-manno-heptose -> ADP-L-glycero-D-manno-heptose  (cytoplasm)

25. dTDP-4-dehydrorhamnose reductase, reversible (TDPDRRr), EC 1.1.1.133
   dTDP-4-dehydro-6-deoxy-L-mannose(2-) + H+ + NADPH <-> dTDP-L-rhamnose + NADP+  (cytoplasm)
   Genes: g.28899.CDS.504 or g.28899.CDS.504

26. UDP-3-O-acetylglucosamine deacetylase (UHGADA), EC 3.5.1.108
   H2O + UDP-3-O-(3-hydroxytetradecanoyl)-N-acetylglucosamine -> Acetate + UDP-3-O-(3-hydroxytetradecanoyl)-D-glucosamine  (cytoplasm)

27. UDP-3-O-(3-hydroxymyristoyl)glucosamine acyltransferase (U23GAAT), EC 2.3.1.191
   (R)-3-Hydroxytetradecanoyl-[acyl-carrier protein] + UDP-3-O-(3-hydroxytetradecanoyl)-D-glucosamine -> acyl carrier protein + H+ + UDP-2,3-bis(3-hydroxytetradecanoyl)glucosamine  (cytoplasm)
   Genes: g.28899.CDS.422

28. Lipid A disaccaride synthase (LPADSS), EC 2.4.1.182
   2,3-Bis(3-hydroxytetradecanoyl)-beta-D-glucosaminyl 1-phosphate + UDP-2,3-bis(3-hydroxytetradecanoyl)glucosamine -> H+ + Lipid A Disaccharide + UDP  (cytoplasm)
   Genes: g.28899.CDS.63

29. Tetraacyldisaccharide 4kinase (TDSK), EC 2.7.1.130
   ATP + Lipid A Disaccharide -> ADP + H+ + 2,3,23-Tetrakis(beta-hydroxymyristoyl)-D-glucosaminyl-1,6-beta-D-glucosamine 1,4-bisphosphate  (cytoplasm)
   Genes: g.28899.CDS.2164

30. UDP-sugar hydrolase (USHD), EC 3.6.1.45
   H2O + UDP-2,3-bis(3-hydroxytetradecanoyl)glucosamine -> 2 H+ + 2,3-Bis(3-hydroxytetradecanoyl)-beta-D-glucosaminyl 1-phosphate + UMP  (cytoplasm)
   Genes: g.28899.CDS.1311

Genes: g.28899.CDS.1644, g.28899.CDS.1602, g.28899.CDS.750, g.28899.CDS.2254, g.28899.CDS.102, g.28899.CDS.2093, g.28899.CDS.592, g.28899.CDS.63, g.28899.CDS.504, g.28899.CDS.2164, g.28899.CDS.422, g.28899.CDS.1311